One subsystem of AGORA2 Escherichia coli MS 119 7, a genome-scale metabolic model of Escherichia coli MS 119 7, version 2.01: 20 reactions and 42 genes.

1. 2-Hydroxy-3-oxoadipate glyoxylate-lyase (carboxylating)
   2-Hydroxy-3-oxoadipate + CO2 ⇌ 2-Oxoglutarate + glyoxylate + H+  (cytosol)
   Genes: HMPREF9346_RS14600

2. glyoxalate carboligase, EC 4.1.1.47
   2 glyoxylate + H+ → 2-Hydroxy-3-oxopropanoate + CO2  (cytosol)
   Genes: HMPREF9346_RS22940 or WP_001096881.1

3. hydroxypyruvate isomerase, EC 5.3.1.22
   3-hydroxypyruvate ⇌ 2-Hydroxy-3-oxopropanoate  (cytosol)
   Genes: HMPREF9346_RS22945 or HMPREF9346_RS21740 or WP_000943556.1

4. tartronate semialdehyde reductase irreversible
   2-Hydroxy-3-oxopropanoate + H+ + NADH → D-glycerate + NAD+  (cytosol)
   Genes: (HMPREF9346_RS16365 or WP_001303675.1 or HMPREF9346_RS22950 or WP_000765839.1) or (WP_000765839.1 or WP_001303675.1 or HMPREF9346_RS22950 or HMPREF9346_RS16365)

5. Glycerate Kinase, EC 2.7.1.165, 2.7.1.31
   ATP + D-glycerate → D-Glycerate 2-phosphate + ADP + H+  (cytosol)
   Genes: HMPREF9346_RS20035 or WP_000789751.1 or HMPREF9346_RS17370

6. tartronate semialdehyde reductase, NADP, EC 1.1.1.60
   2-Hydroxy-3-oxopropanoate + H+ + NADPH ⇌ D-glycerate + NADP+  (cytosol)
   Genes: (HMPREF9346_RS16365 or HMPREF9346_RS22950 or WP_001303675.1 or WP_000765839.1) or (WP_000765839.1 or HMPREF9346_RS16365 or HMPREF9346_RS22950 or WP_001303675.1)

7. Glyoxylate Oxidase
   glyoxylate + H2O + NAD+ → 2 H+ + NADH + oxalate(2-)  (cytosol)
   Genes: WP_000138608.1 or WP_000183978.1 or WP_001075711.1 or WP_000115957.1 or WP_000153502.1

8. Glyoxylate synthase, reversible, EC 2.3.3.9
   CoA + H+ + L-malate ⇌ Acetyl-CoA + glyoxylate + H2O  (cytosol)
   Genes: 679206.4.3317_44.peg or 679206.4.3818_45.peg

9. Formate Dehydrogenase, EC 1.2.1.2
   Formate + NAD+ → CO2 + NADH  (cytosol)
   Genes: HMPREF9346_RS04370 or (HMPREF9346_RS04385 or HMPREF9346_RS04380) or HMPREF9346_RS04375 or HMPREF9346_RS08605 or (HMPREF9346_RS07570 or HMPREF9346_RS07575) or HMPREF9346_RS07585 or HMPREF9346_RS07580 or HMPREF9346_RS07565

10. Glycolaldehyde dehydrogenase, EC 1.2.1.21
   glycolaldehyde + H2O + NAD+ ⇌ glycolate + 2 H+ + NADH  (cytosol)
   Genes: HMPREF9346_RS09620

11. Glycolate oxidase, EC 1.1.3.15
   glycolate + O2 → glyoxylate + Hydrogen peroxide  (cytosol)
   Genes: WP_000026117.1 or (HMPREF9346_RS06140 and unknown gene)

12. Glycolate oxidase, EC 1.1.3.15
   glycolate + Ubiquinone-8 → glyoxylate + Ubiquinol-8  (cytosol)
   Genes: HMPREF9346_RS06145 and HMPREF9346_RS06140 and HMPREF9346_RS0124600

13. Glycolate oxidase, EC 1.1.3.15
   glycolate + Menaquinone 8 → glyoxylate + Menaquinol 8  (cytosol)
   Genes: HMPREF9346_RS06140 and HMPREF9346_RS0124600 and HMPREF9346_RS06145

14. Glycolate oxidase, EC 1.1.3.15
   2-Demethylmenaquinone 8 + glycolate → 2-Demethylmenaquinol 8 + glyoxylate  (cytosol)
   Genes: HMPREF9346_RS06140 and HMPREF9346_RS0124600 and HMPREF9346_RS06145

15. lacaldehyde reductase (S-propane-1,2-diol forming), EC 1.1.1.77
   H+ + (S)-lactaldehyde + NADH ⇌ (S)-propane-1,2-diol + NAD+  (cytosol)
   Genes: (HMPREF9346_RS21470 or WP_000013588.1) or (HMPREF9346_RS21470 or WP_000013588.1)

16. Phosphoglycolate Phosphatase, EC 3.1.3.18
   2-phosphonatoglycolate(3-) + H2O → glycolate + phosphate  (cytosol)
   Genes: HMPREF9346_RS11575 or WP_001031727.1

17. (R,R)-tartrate carboxy-lyase (D-glycerate-forming), irreversible
   H+ + L-tartrate → CO2 + D-glycerate  (cytosol)
   Genes: HMPREF9346_RS10090 and HMPREF9346_RS10090

18. L(+)-tartrate dehydratase, EC 4.2.1.32
   L-tartrate → H2O + Oxaloacetate  (cytosol)
   Genes: HMPREF9346_RS16675 or HMPREF9346_RS16680

19. tartrate dehydrogenase, EC 1.1.1.93
   NAD+ + L-tartrate ⇌ H+ + NADH + Oxaloglycolate  (cytosol)
   Genes: (HMPREF9346_RS10090 and HMPREF9346_RS10090) or HMPREF9346_RS10090

20. meso-Tartaric acid:NAD+ oxidoreductase, EC 1.1.1.93
   NAD+ + meso-Tartrate ⇌ H+ + NADH + Oxaloglycolate  (cytosol)
   Genes: (HMPREF9346_RS10090 and HMPREF9346_RS10090) or HMPREF9346_RS10090

Subsystem: Glyoxylate and dicarboxylate metabolism